One subsystem of SRR9275562.asm1 (Gibbons-Lab/2021_microbiome_course_data), a genome-scale metabolic model of an organism or community that the file does not name: 29 reactions and 2 genes.
The model file names no subsystems; reactions are grouped by the subsystem or pathway that their identifiers have in BiGG, VMH, KEGG or MetaCyc, so a group may be only a fragment of its pathway.

1. MNXR19104
   Chsterol c + Nicotinamide adenine dinucleotide -> Cholest-4-en-3-one + H+ + Nicotinamide adenine dinucleotide - reduced  (cytosol)
   Genes: k141_59_54

2. MNXR19061
   Cholest-4-en-3-one + Nicotinamide adenine dinucleotide - reduced + O2 -> H+ + H2O + 26-Hydroxycholest-4-en-3-one + Nicotinamide adenine dinucleotide  (cytosol)

3. CYP2
   26-Hydroxycholest-4-en-3-one + Nicotinamide adenine dinucleotide -> H+ + Nicotinamide adenine dinucleotide - reduced + 26-Oxocholest-4-en-3-one  (cytosol)

4. CYP3
   H+ + Nicotinamide adenine dinucleotide - reduced + O2 + 26-Oxocholest-4-en-3-one -> 26-Carboxycholest-4-en-3-one + H2O + Nicotinamide adenine dinucleotide  (cytosol)

5. MNXR86378
   ATP + 26-Carboxycholest-4-en-3-one + Coenzyme A + 3 H+ -> ADP + CoA-cholest-4-en-3-one C8 side chain + Phosphate  (cytosol)

6. MNXR87732
   CoA-cholest-4-en-3-one C8 side chain + Flavin adenine dinucleotide oxidized -> CoA-24-ene-cholest-4-en-3-one C8 side chain + Flavin adenine dinucleotide reduced  (cytosol)

7. ECHA191
   CoA-24-ene-cholest-4-en-3-one C8 side chain + H2O <-> CoA-24-hydroxy-cholest-4-en-3-one C8 side chain  (cytosol)

8. FADB2
   CoA-24-hydroxy-cholest-4-en-3-one C8 side chain + Nicotinamide adenine dinucleotide -> H+ + Nicotinamide adenine dinucleotide - reduced + CoA-24-one-cholest-4-en-3-one C8 side chain  (cytosol)

9. MNXR76950
   Coenzyme A + CoA-24-one-cholest-4-en-3-one C8 side chain -> CoA-cholest-4-en-3-one C5 side chain + Propanoyl-CoA  (cytosol)

10. MNXR87732
   CoA-cholest-4-en-3-one C5 side chain + Flavin adenine dinucleotide oxidized -> CoA-22-ene-cholest-4-en-3-one C5 side chain + Flavin adenine dinucleotide reduced  (cytosol)

11. ECHA192
   CoA-22-ene-cholest-4-en-3-one C5 side chain + H2O <-> CoA-22-hydroxy-cholest-4-en-3-one C5 side chain  (cytosol)

12. FADB3
   CoA-22-hydroxy-cholest-4-en-3-one C5 side chain + Nicotinamide adenine dinucleotide -> H+ + Nicotinamide adenine dinucleotide - reduced + CoA-22-one-cholest-4-en-3-one C5 side chain  (cytosol)

13. MNXR22325
   Coenzyme A + CoA-22-one-cholest-4-en-3-one C5 side chain -> Acetyl-CoA + CoA-cholest-4-en-3-one C3 side chain  (cytosol)

14. MNXR87738
   CoA-cholest-4-en-3-one C3 side chain + Flavin adenine dinucleotide oxidized + H+ -> CoA-20-ene-cholest-4-en-3-one C5 side chain + Flavin adenine dinucleotide reduced  (cytosol)

15. ECHA193
   CoA-20-ene-cholest-4-en-3-one C5 side chain + H2O <-> CoA-20-hydroxy-cholest-4-en-3-one C5 side chain  (cytosol)

16. MNXR76960
   CoA-20-hydroxy-cholest-4-en-3-one C5 side chain -> Androst-4-ene-3,17-dione + 4 H+ + Propanoyl-CoA  (cytosol)

17. MNXR85993
   Androst-4-ene-3,17-dione + Nicotinamide adenine dinucleotide -> Androsta-1,4-diene-3,17-dione + H+ + Nicotinamide adenine dinucleotide - reduced  (cytosol)

18. R09860
   Androsta-1,4-diene-3,17-dione + H+ + Nicotinamide adenine dinucleotide - reduced + O2 -> 9alpha-Hydroxyandrosta-1,4-diene-3,17-dione + H2O + Nicotinamide adenine dinucleotide  (cytosol)

19. MNXR19078
   9alpha-Hydroxyandrosta-1,4-diene-3,17-dione -> Secophenol  (cytosol)

20. MNXR75761
   Secophenol + Reduced FMN + O2 -> 3,4-Dihydroxy-9,10-secoandrosta-1,3,5(10)-triene-9,17-dione + FMN C17H19N4O9P + H2O  (cytosol)

21. R04597
   3,4-Dihydroxy-9,10-secoandrosta-1,3,5(10)-triene-9,17-dione + O2 -> 9,10-disecoandrosta-1(10),2-dien-4-oate  (cytosol)

22. MNXR76953
   9,10-disecoandrosta-1(10),2-dien-4-oate + H2O -> (2Z,4Z)-2-Hydroxyhexa-2,4-dienoic acid + 3-[(3aS,4S,7aS)-7a-Methyl-1,5-dioxo-octahydro-1H-inden-4-yl]propanoic acid  (cytosol)

23. R09960
   H2O + (2Z,4Z)-2-Hydroxyhexa-2,4-dienoic acid -> 4-Hydroxy-2-oxohexanoic acid + H+  (cytosol)

24. MNXR22341
   ATP + Coenzyme A + 3 H+ + 3-[(3aS,4S,7aS)-7a-Methyl-1,5-dioxo-octahydro-1H-inden-4-yl]propanoic acid -> AMP + 3-[(3aS,4S,7aS)-7a-Methyl-1,5-dioxo-octahydro-1H-inden-4-yl]propanoyl-CoA; + Diphosphate  (cytosol)
   Genes: k141_28_217

25. HIPB
   H+ + 3-[(3aS,4S,7aS)-7a-Methyl-1,5-dioxo-octahydro-1H-inden-4-yl]propanoyl-CoA; + Nicotinamide adenine dinucleotide - reduced -> 5-hydroxy-3-[(3aS,4S,5R,7aS)-7a-methyl-1,5-dioxo-octahydro-1H-inden-4-yl]propanoyl-CoA + Nicotinamide adenine dinucleotide  (cytosol)

26. MNXR87739
   5-hydroxy-3-[(3aS,4S,5R,7aS)-7a-methyl-1,5-dioxo-octahydro-1H-inden-4-yl]propanoyl-CoA + Flavin adenine dinucleotide oxidized -> Flavin adenine dinucleotide reduced + (2E)-3-[(3aS,4S,5R,7aS)-5-hydroxy-7a-methyl-1-oxo-octahydro-1H-inden-4-yl]prop-2-enoyl-CoA  (cytosol)

27. MNXR84970
   H2O + (2E)-3-[(3aS,4S,5R,7aS)-5-hydroxy-7a-methyl-1-oxo-octahydro-1H-inden-4-yl]prop-2-enoyl-CoA -> 3-[(3aS,4S,5R,7aS)-5-hydroxy-7a-methyl-1-oxo-octahydro-1H-inden-4-yl]-3-hydroxypropanoyl-CoA  (cytosol)

28. MNXR22345
   3-[(3aS,4S,5R,7aS)-5-hydroxy-7a-methyl-1-oxo-octahydro-1H-inden-4-yl]-3-hydroxypropanoyl-CoA + Nicotinamide adenine dinucleotide -> H+ + 3-[(3aS,4S,5R,7aS)-5-hydroxy-7a-methyl-1-oxo-octahydro-1H-inden-4-yl]-3-oxopropanoyl-CoA + Nicotinamide adenine dinucleotide - reduced  (cytosol)

29. HIAA
   H2O + 3-[(3aS,4S,5R,7aS)-5-hydroxy-7a-methyl-1-oxo-octahydro-1H-inden-4-yl]-3-oxopropanoyl-CoA -> Acetyl-CoA + 3-[(3aS,4S,5R,7aS)-5-hydroxy-7a-methyl-1-oxo-octahydro-1H-indene-4-carboxylate  (cytosol)

Genes: k141_59_54, k141_28_217

Subsystem: Cholesterol degradation